blankName (saracardoso/Metabolic_Models): Ascorbate and aldarate metabolism
Organism: Homo sapiens
11 reactions and 8 genes.

1. MAR06393
   hydroxide + monodehydroascorbate => dehydroascorbic acid + H2O  (cytosol)
   Evidence: PMID 11160563 Closed in the default model.

2. MAR06394, EC 1.8.5.-
   ascorbate + lipoic acid <=> dehydroascorbic acid + dihydrolipoate  (cytosol)
   Evidence: PMID 11160563
   MetaNetX MNXR103756

3. MAR06396
   dehydroascorbic acid + H+ + NADPH => ascorbate + NADP+  (cytosol)
   Genes: GLRX2 or GLRX
   MetaNetX MNXR97152

4. MAR08619
   ascorbate + 2 H+ + 2 O2- => dehydroascorbic acid + 2 H2O2  (cytosol)
   MetaNetX MNXR96044 Closed in the default model.

5. MAR08620
   dehydroascorbic acid + 2 GSH => ascorbate + GSSG  (cytosol)
   KEGG R01108; MetaNetX MNXR100442 Closed in the default model.

6. MAR08621
   dehydroascorbic acid + H2O => 2,3-diketo-L-gulonate  (cytosol)
   KEGG R04785; MetaNetX MNXR97151 Closed in the default model.

7. MAR08624
   2,3-diketo-L-gulonate + H2O2 => 2 H+ + oxalate + threonate  (cytosol)
   MetaNetX MNXR97691 Closed in the default model.

8. MAR08345
   D-glucurono-6,3-lactone + H2O => glucuronate + H+  (endoplasmic reticulum)
   MetaNetX MNXR105169 Closed in the default model.

9. MAR08346
   H2O + L-gulono-1,4-lactone => H+ + L-gulonate  (endoplasmic reticulum)
   Genes: RGN
   Rhea 42519, 42516; KEGG R02933; MetaNetX MNXR100250 Closed in the default model.

10. MAR08348
   D-glucurono-6,3-lactone + H+ + NADPH => L-gulono-1,4-lactone + NADP+  (cytosol)
   MetaNetX MNXR100269 Closed in the default model.

11. MAR08349, EC 1.2.1.3
   D-glucurono-6,3-lactone + 2 H2O + NAD+ => D-glucarate + 3 H+ + NADH  (cytosol)
   Genes: ALDH3A2 or ALDH2 or ALDH1B1 or ALDH9A1 or ALDH7A1
   KEGG R02957; MetaNetX MNXR100148, MNXR95753 Closed in the default model.